One subsystem of AAA024D14Balanced (celawson87/reverseEcology), a genome-scale metabolic model of an organism or community that the file does not name: 3 reactions and 1 gene.

1. Undecaprenyl-diphospho-N-acetylmuramoyl-(N-acetylglucosamine)-, EC 6.3.1.2
   ATP + Undecaprenyl-diphospho-N-acetylmuramoyl--N-acetylglucosamine-L-ala-D-glu-meso-2-6-diaminopimeloyl-D-ala-D-ala + NH3 => ADP + H+ + Phosphate + Undecaprenyl-diphospho-N-acetylmuramoyl-(N-acetylglucosamine)-L-alanyl-D-glutaminyl-meso-2,6-diaminopimeloyl-D-alanyl-D-alanine  (cytoplasm)
   Genes: kb|g.236155.CDS.647

2. Undecaprenyl-diphospho-N-acetylmuramoyl-(N-acetylglucosamine)-, EC 6.3.1.2
   ATP + NH3 + Undecaprenyl-diphospho-N-acetylmuramoyl-(N-acetylglucosamine)-L-alanyl-gamma-D-glutamyl-L-lysyl-D-alanyl-D-alanine => ADP + H+ + Phosphate + Undecaprenyl-diphospho-N-acetylmuramoyl-(N-acetylglucosamine)-L-alanyl-D-isoglutaminyl-L-lysyl-D-alanyl-D-alanine  (cytoplasm)
   Genes: kb|g.236155.CDS.647

3. Undecaprenyl-diphospho-N-acetylmuramoyl-(N-acetylglucosamine)-, EC 6.3.1.2
   ATP + NH3 + Undecaprenyl-diphospho-N-acetylmuramoyl-(N-acetylglucosamine)-L-alanyl-D-glutamyl-L-lysyl-D-alanyl-D-alanine => ADP + H+ + Phosphate + Undecaprenyl-diphospho-N-acetylmuramoyl-(N-acetylglucosamine)-L-alanyl-D-glutaminyl-L-lysyl-D-alanyl-D-alanine  (cytoplasm)
   Genes: kb|g.236155.CDS.647

Subsystem: Peptidoglycan Biosynthesis|Photorespiration (oxidative C2 cycle)|Glutamine synthetases|Peptidoglycan Biosynthesis 2|Glutamine, Glutamate, Aspartate and Asparagine Biosynthesis|Ammonia assimilation